One subsystem of starting_model (opencobra/cobratoolbox), a genome-scale metabolic model of Homo sapiens: 51 reactions and 68 genes.

- acetylcholine + H2O → proton + Acetate + Choline in the extracellular space. Acetylcholinesterase (EC 3.1.1.7, 3.1.1.8), encoded by (ACHE) or (ACHE).
- proton + Nicotinamide adenine dinucleotide phosphate - reduced + 1-alkyldihydroxyacetone phosphate → Nicotinamide adenine dinucleotide phosphate + O-alkylglycerone phosphate(2-) in the cytosol. Alkyl glycerol phosphate reductase, no gene assigned.
- proton + O-alkylglycerone phosphate(2-) + R total 2 position → H2O + 1-alkyl 2-acylglycerol 3-phosphate in the cytosol. Alkyl glycerol phosphate acyltransferase, no gene assigned.
- H2O + 1-alkyl 2-acylglycerol 3-phosphate → hydrogenphosphate + 1-alkyl 2-acylglycerol in the cytosol. Alkyl glycerol phosphate hydrolase, no gene assigned.
- CDPcholine + 1-alkyl 2-acylglycerol → H2O + proton + CMP + 1-alkyl 2-acylglycerol 3-phosphocholine in the cytosol. Alkyl acylglycerol phosphocholine transferase, no gene assigned.
- H2O + 1-alkyl 2-acylglycerol 3-phosphocholine → proton + R total 2 position + 1-alkyl 2-lysoglycerol 3-phosphocholine in the cytosol. Phospholipase A2, no gene assigned.
- Acetyl-CoA + 1-alkyl 2-lysoglycerol 3-phosphocholine → Coenzyme A + 1-alkyl 2-acteylglycerol 3-phosphocholine in the cytosol. Alkyl glycerol phosphocholine acetyl transferase, no gene assigned.
- H2O + 1-alkyl 2-acteylglycerol 3-phosphocholine → proton + Acetate + 1-alkyl 2-lysoglycerol 3-phosphocholine in the cytosol. Platelet-activating factor acetylhydrolase, encoded by (PAFAH2) or (PAFAH1B2 and PAFAH1B3) or (PAFAH1B2 and PAFAH1B3 and PAFAH1B1).
- proton + 1-alkyl 2-acylglycerol + CDP-ethanolamine(1-) → H2O + CMP + 1-alkyl 2-acylglycerol 3-phosphoethanolamine in the cytosol. Alkyl acylglycerol phosphoethanolamine transferase, no gene assigned.
- O2 + proton + Nicotinamide adenine dinucleotide phosphate - reduced + 1-alkyl 2-acylglycerol 3-phosphoethanolamine → 2 H2O + Nicotinamide adenine dinucleotide phosphate + 1-alkenyl 2-acylglycerol 3-phosphoethanolamine plasmalogen in the cytosol. Alkyl acyl glycerophosphoethanolamine desaturase, no gene assigned.
- acyl-dihydroxyacetone phosphate + hydroxy alkyl chain → proton + R total + 1-alkyldihydroxyacetone phosphate in the peroxisome. Alkylglycerone phosphate synthase, encoded by AGPS.
- Acetyl-CoA + Choline ⇌ acetylcholine + Coenzyme A in the nucleus. Choline O-acetyltransferase (EC 2.3.1.6), encoded by (CHAT) or (CHAT) or (CHAT) or (CHAT).
- proton + CTP + N-Trimethyl-2-aminoethylphosphonate → Diphosphate + CMP-N-trimethyl-2-aminoethylphosphonate in the cytosol. Choline-phosphate cytidylyltransferase (EC 2.7.7.15), encoded by (PCYT1B) or (PCYT1A).
- ATP(4-) + diglyceride ⇌ proton + ADP + phosphatidate(2-) in the cytosol. Diacylglycerol phosphate kinase (homo sapiens), encoded by (DGKI) or (DGKB) or (DGKZ) or (DGKH) or (DGKG) or (DGKB) or (DGKZ) or (DGKD) or (DGKA) or (DGKH) or (DGKE) or (DGKZ) or (DGKB) or (DGKD) or (DGKQ).
- proton + phosphatidate(2-) + CTP → Diphosphate + CDP-diacylglycerol(2-) in the cytosol. Phosphatidate cytidylyltransferase, encoded by CDS1.
- myo-Inositol + CDP-diacylglycerol(2-) ⇌ proton + CMP + 1-phosphatidyl-1D-myo-inositol(1-) in the cytosol. Phosphatidylinositol synthase (Homo sapiens), encoded by (CDIPT) or (CDIPT).
- ATP(4-) + 1-phosphatidyl-1D-myo-inositol(1-) → proton + ADP + 1-phosphatidyl-1D-myo-inositol 4-phosphate(3-) in the cytosol. Phosphatidylinositol 4-kinase, encoded by (PI4KB) or (PI4K2A) or (PI4KA).
- ATP(4-) + 1-phosphatidyl-1D-myo-inositol 4-phosphate(3-) → proton + ADP + phosphatidylinositol 4,5-bisphosphate in the cytosol. Phosphatidylinositol 4-phosphate 5-kinase, encoded by (PIKFYVE) or (PIP4K2B) or (PIKFYVE) or (PIP4K2C) or (PIP5K1A) or (PIP5K1C) or (PIP5K1B) or (PIP4K2B) or (PIP4K2A) or (PIKFYVE).
- CDP-diacylglycerol(2-) + phosphatidylglycerol(1-) → proton + CMP + cardiolipin in the cytosol. Cardiolipin synthase (homo sapiens), encoded by CRLS1.
- CDP-diacylglycerol(2-) + Glycerol 3-phosphate → proton + CMP + phosphatidyl glycerol phosphate in the cytosol. Phosphatidyl-CMP: glycerophosphate phosphatidyltransferase, encoded by PGS1.
- H2O + phosphatidyl glycerol phosphate → hydrogenphosphate + phosphatidylglycerol(1-) in the cytosol. Phosphatidylglycerol phosphate phosphatase (homo sapiens), no gene assigned.
- ATP(4-) + diglyceride ⇌ proton + ADP + phosphatidate(2-) in the nucleus. Diacylglycerol phosphate kinase (homo sapiens), encoded by (DGKZ) or (DGKI).
- proton + CTP + (2-Aminoethyl)phosphonate → Diphosphate + CMP-2-aminoethylphosphonate in the cytosol. Ethanolamine-phosphate cytidylyltransferase (EC 2.7.7.14), encoded by PCYT2.
- ATP(4-) + Glycerol → proton + ADP + Glycerol 3-phosphate in the cytosol. Glycerol kinase (EC 2.7.1.30), encoded by (GK) or (GK2) or (GK) or (GK3).
- Nicotinamide adenine dinucleotide + Glycerol 3-phosphate ⇌ proton + Nicotinamide adenine dinucleotide - reduced + Dihydroxyacetone phosphate in the cytosol. Glycerol-3-phosphate dehydrogenase (NAD) (EC 1.1.1.8, 1.1.1.94), encoded by GPD1.
- H2O + Dihydroxyacetone phosphate → hydrogenphosphate + Dihydroxyacetone in the cytosol. Alkaline phosphatase (EC 3.1.3, 3.1.3.1, 3.1.3.2), encoded by (ALPI) or (ALPG) or (ALPL) or (ALPP).
- ATP(4-) + Glycerol → proton + ADP + Glycerol 3-phosphate in the mitochondrion. Glycerol kinase (EC 2.7.1.30), encoded by (GK) or (GK2) or (GK) or (GK3).
- H2O + 1-alkyl 2-acteylglycerol 3-phosphocholine → proton + Acetate + 1-alkyl 2-lysoglycerol 3-phosphocholine in the extracellular space. Platelet-activating factor acetylhydrolase, encoded by PLA2G7.
- H2O + Phosphatidylcholine → proton + Choline + phosphatidate(2-) in the Golgi apparatus. Choline phosphatase, encoded by PLD1.
- 3 S-Adenosyl-L-methionine + phosphatidylethanolamine → 3 S-Adenosyl-L-homocysteine + 3 proton + Phosphatidylcholine in the endoplasmic reticulum. Phosphatidylethanolamine N-methyltransferase, encoded by (PEMT) or (PEMT) or (PEMT).
- H2O + Phosphatidylcholine → proton + Choline + phosphatidate(2-) in the endoplasmic reticulum. Choline phosphatase, encoded by PLD1.
- H2O + Phosphatidylcholine → proton + R total 2 position + lysophosphatidylcholine in the extracellular space. Phospholipase A2, encoded by (PLA2G5) or (PLA2G1B) or (PLA2G12A) or (PLA2G2F) or (PLA2G2D) or (PLA2G2A) or (PLA2G10) or (PLA2G2E).
- proton + phosphatidylserine → CO2 + phosphatidylethanolamine in the mitochondrion. Phosphatidylserine decarboxylase, encoded by PISD.
- 3 S-Adenosyl-L-methionine + phosphatidylethanolamine → 3 proton + 3 S-Adenosyl-L-homocysteine + Phosphatidylcholine in the mitochondrion. Phosphatidylethanolamine N-methyltransferase, encoded by (PEMT) or (PEMT) or (PEMT).
- H2O + Phosphatidylcholine → proton + phosphatidate(2-) + Choline in the mitochondrion. Choline phosphatase, encoded by PLD1.
- proton + CTP + phosphatidate(2-) → Diphosphate + CDP-diacylglycerol(2-) in the mitochondrion. Phosphatidate cytidylyltransferase, encoded by CDS2.
- CDPcholine + diglyceride → proton + CMP + Phosphatidylcholine in the cytosol. Choline phosphotransferase, encoded by (CEPT1) or (CHPT1).
- H2O + Phosphatidylcholine → proton + phosphatidate(2-) + Choline in the cytosol. Choline phosphatase, encoded by PLD2.
- Acetyl-CoA + Choline ⇌ Coenzyme A + acetylcholine in the cytosol. Choline O-acetyltransferase (EC 2.3.1.6), encoded by (CHAT) or (CHAT) or (CHAT) or (CHAT).
- ATP(4-) + Choline → proton + ADP + choline phosphate(1-) in the cytosol. Choline kinase (EC 2.7.1.32), encoded by (CHKB) or (CHKA) or (CHKB) or (CHKA).
- H2O + choline phosphate(1-) → hydrogenphosphate + Choline in the cytosol. Choline phosphate phosphatase (EC 3.1.3.75), encoded by PHOSPHO1.
- L-serine + Phosphatidylcholine ⇌ Choline + phosphatidylserine in the cytosol. Phosphatidylserine synthase homo sapiens, encoded by PTDSS1.
- L-serine + phosphatidylethanolamine ⇌ Ethanolamine + phosphatidylserine in the cytosol. Phosphatidylserine synthase homo sapiens, encoded by PTDSS2.
- ATP(4-) + Ethanolamine → proton + ADP + O-phosphonatoethanaminium(1-) in the cytosol. Ethanolamine kinase (EC 2.7.1.82), encoded by (CHKA) or (ETNK1) or (CHKA) or (ETNK2).
- H2O + O-phosphonatoethanaminium(1-) → hydrogenphosphate + Ethanolamine in the cytosol. Ethanolamine phosphate phosphatase (EC 3.1.3.75), encoded by PHOSPHO1.
- proton + CTP + O-phosphonatoethanaminium(1-) → Diphosphate + CDP-ethanolamine(1-) in the cytosol. Phosphoethanolamine cytidyltransferase (EC 2.7.7.14), encoded by PCYT2.
- CDP-ethanolamine(1-) + diglyceride → proton + CMP + phosphatidylethanolamine in the cytosol. Ethanolamine phosphotransferase (EC 2.7.8.1), encoded by CEPT1.
- proton + CTP + choline phosphate(1-) → Diphosphate + CDPcholine in the cytosol. Choline phosphate cytididyltransferase (EC 2.7.7.15), encoded by (PCYT1A) or (PCYT1B).
- H2O + Phosphatidylcholine → proton + R total 2 position + lysophosphatidylcholine in the cytosol. Phospholipase A2, encoded by (PLA2G6) or (PLA2G2A) or (PLA2G6).
- H2O + lysophosphatidylcholine → proton + R total + sn-Glycero-3-phosphocholine in the cytosol. Lysophospholipase, encoded by (PLA2G4A) or (CLC) or (LGALS13).
- H2O + sn-Glycero-3-phosphocholine → proton + Choline + Glycerol 3-phosphate in the cytosol. Glycerophosphodiester phosphodiesterase (Glycerophosphocholine) (EC 3.1.4.2, 3.1.4.46), no gene assigned.

Genes: ACHE, AGPS, ALPI, ALPG, ALPL, ALPP, CDIPT, CDS1, CDS2, CEPT1, CHPT1, CHAT, PHOSPHO1, PCYT1A, PCYT1B, CHKB, CHKA, CRLS1, DGKI, DGKB, DGKZ, DGKH, DGKG, DGKD, DGKA, DGKE, DGKQ, PCYT2, ETNK1, ETNK2, GPD1, GK, GK2, GK3, PLA2G4A, CLC, LGALS13, PAFAH2, PAFAH1B2, PAFAH1B3, PAFAH1B1, PLA2G7, PLD2, PLD1, PEMT, PGS1, PIKFYVE, PIP4K2B, PIP4K2C, PIP5K1A, PIP5K1C, PIP5K1B, PIP4K2A, PI4KB, PI4K2A, PI4KA, PLA2G6, PLA2G2A, PLA2G5, PLA2G1B, PLA2G12A, PLA2G2F, PLA2G2D, PLA2G10, PLA2G2E, PISD, PTDSS1, PTDSS2

Subsystem: Glycerophospholipid Metabolism